Pentose and glucuronate interconversions in Staphylococcus aureus KT Y21
Subsystem of AGORA2 Staphylococcus aureus KT Y21, a genome-scale metabolic model of Staphylococcus aureus KT Y21, version 2.01. It holds 3 reactions and 3 genes.

- L-arabinitol + NADP+ <=> L-arabinose + H+ + NADPH in the cytosol. L-arabinitol:NADP oxidoreductase (EC 1.1.1.21), encoded by C428_RS07670 or C428_RS14435.
- L-Ribulose 5-phosphate <=> L-Xylulose 5-phosphate in the cytosol. L-ribulose-5-phosphate 3-epimerase (EC 5.1.3.22, 5.-.-.-), encoded by 1231382.3.1275_38.peg.
- H2O + 2 NAD+ + UDPglucose <=> 3 H+ + 2 NADH + UDP-D-glucuronate in the cytosol. UDPglucoseNAD+ oxidoreductase (EC 1.1.1.22), no gene assigned.